One subsystem of PJ (cumbof/muODE), a genome-scale metabolic model of an organism or community that the file does not name: 5 reactions and 3 genes.

1. glutamine racemase, EC 5.1.1.10, 5.1.1.1
   L-Glutamine <=> D-Glutamine  (cytosol)
   Genes: CP102285_1_1215 or CP102285_1_2562 or CP102285_1_2887
   KEGG R00579; MetaNetX MNXR106589

2. serine racemase, EC 5.1.1.10, 5.1.1.1
   L-Serine <=> D-Serine  (cytosol)
   Genes: CP102285_1_1215 or CP102285_1_2562 or CP102285_1_2887
   KEGG R00589; MetaNetX MNXR104348

3. ornithine racemase, EC 5.1.1.10, 5.1.1.1
   Ornithine <=> D-Ornithine  (cytosol)
   Genes: CP102285_1_1215 or CP102285_1_2562 or CP102285_1_2887
   KEGG R00672; MetaNetX MNXR106636

4. 2-Amino-3-mercaptopropionic acid racemase, EC 5.1.1.10, 5.1.1.1
   L-Cysteine <=> D-Cysteine  (cytosol)
   Genes: CP102285_1_1215 or CP102285_1_2562 or CP102285_1_2887
   KEGG R00903; MetaNetX MNXR106740

5. amino-acid racemase, EC 5.1.1.10, 5.1.1.1
   L-Amino acid <=> D-Amino acid  (cytosol)
   Genes: CP102285_1_1215 or CP102285_1_2562 or CP102285_1_2887
   KEGG R01265; MetaNetX MNXR106895

Subsystem: L-ornithine degradation II (Stickland reaction)